One subsystem of SRR9222121.asm1 (Gibbons-Lab/2021_microbiome_course_data), a genome-scale metabolic model of an organism or community that the file does not name: 7 reactions and 5 genes.
The model file names no subsystems; reactions are grouped by the subsystem or pathway that their identifiers have in BiGG, VMH, KEGG or MetaCyc, so a group may be only a fragment of its pathway.

reaction | equation | compartment | EC | gene rule | PMID
Adenylate kinase (d form) | DAMP + DATP ⇌ 2 DADP | cytosol | - | k141_1248_96 | -
ADPglucose diphosphatase | ADPglucose + H2O → AMP + D-Glucose 1-phosphate + 2 H+ | cytosol | 3.6.1.13, 3.6.1.21, 3.6.1.9 | k141_1352_88 | -
Adenylate kinase | CMP + CTP ⇌ 2 CDP | cytosol | - | k141_945_2 | -
Adenylate kinase | CTP + DCMP ⇌ CDP + DCDP | cytosol | - | k141_945_2 | -
Nucleoside-diphosphatase (dUDP) | DUDP + H2O → DUMP + H+ + Phosphate | cytosol | 3.6.1.23 | k141_1494_2 | -
Nucleoside-diphosphate kinase (ATP dIDP) | ATP + DIDP; 2'-deoxyinosine-5'-diphosphate(3-) ⇌ ADP + DITP(4-) | cytosol | 2.7.4.6 | k141_1272_2 | -
Sulfate adenylyltransferase | ATP + H+ + Sulfate → Adenosine 5'-phosphosulfate + Diphosphate | cytosol | 2.7.7.4 | - | -

Subsystem: Nucleotides